Cardiolipin Biosynthesis CL(22:5(7Z,10Z,13Z,16Z,19Z)/18:0/20:4(5Z,8Z,11Z,14Z)/20:5(5Z,8Z,11Z,14Z,17Z)) (SMP0319523)

Organism: Mus musculus
Category: Metabolite Pathway / Metabolic

Summary
Cardiolipin (CL) is an important component of the inner mitochondrial membrane where it constitutes about 20% of the total lipid composition. It is essential for the optimal function of numerous enzymes that are involved in mitochondrial energy metabolism (Wikipedia). Cardiolipin biosynthesis occurs mainly in the mitochondria, but there also exists an alternative synthesis route for CDP-diacylglycerol that takes place in the endoplasmic reticulum. This second route may supplement this pathway. All membrane-localized enzymes are coloured dark green in the image. First, dihydroxyacetone phosphate (or glycerone phosphate) from glycolysis is used by the cytosolic enzyme glycerol-3-phosphate dehydrogenase [NAD(+)] to synthesize sn-glycerol 3-phosphate. Second, the mitochondrial outer membrane enzyme glycerol-3-phosphate acyltransferase esterifies an acyl-group to the sn-1 position of sn-glycerol 3-phosphate to form 1-acyl-sn-glycerol 3-phosphate (lysophosphatidic acid or LPA). Third, the enzyme 1-acyl-sn-glycerol-3-phosphate acyltransferase converts LPA into phosphatidic acid (PA or 1,2-diacyl-sn-glycerol 3-phosphate) by esterifying an acyl-group to the sn-2 position of the glycerol backbone. PA is then transferred to the inner mitochondrial membrane to continue cardiolipin synthesis. Fourth, magnesium-dependent phosphatidate cytidylyltransferase catalyzes the conversion of PA into CDP-diacylglycerol. Fifth, CDP-diacylglycerol--glycerol-3-phosphate 3-phosphatidyltransferase synthesizes phosphatidylglycerophosphate (PGP). Sixth, phosphatidylglycerophosphatase and protein-tyrosine phosphatase dephosphorylates PGP to form phosphatidylglycerol (PG). Last, cardiolipin synthase catalyzes the synthesis of cardiolipin by transferring a phosphatidyl group from a second CDP-diacylglycerol to PG. It requires a divalent metal cation cofactor.

Reactions among these elements
1. Dihydroxyacetone phosphate + NADH => Glycerol 3-phosphate + NAD; enzyme: Glycerol-3-phosphate dehydrogenase [NAD(+)], cytoplasmic (Gpd1)
2. Clupanodonoyl-CoA + Glycerol 3-phosphate => Coenzyme A + LysoPA(22:5(7Z,10Z,13Z,16Z,19Z)/0:0); enzyme: Glycerol-3-phosphate acyltransferase (Gpam)
3. LysoPA(22:5(7Z,10Z,13Z,16Z,19Z)/0:0) + Stearoyl-CoA => PA(22:5(7Z,10Z,13Z,16Z,19Z)/18:0) + Coenzyme A; enzyme: 1-Acyl-sn-glycerol-3-phosphate acyltransferase epsilon (Agpat5)
4. Cytidine triphosphate + PA(22:5(7Z,10Z,13Z,16Z,19Z)/18:0) => Pyrophosphate + CDP-DG(22:5(7Z,10Z,13Z,16Z,19Z)/18:0); enzyme: Phosphatidate cytidylyltransferase 2 (Cds2)
5. CDP-DG(22:5(7Z,10Z,13Z,16Z,19Z)/18:0) + Glycerol 3-phosphate => PGP(22:5(7Z,10Z,13Z,16Z,19Z)/18:0) + Cytidine monophosphate; enzyme: CDP-diacylglycerol--glycerol-3-phosphate 3-phosphatidyltransferase, mitochondrial (Pgs1)

Proteins
Glycerol-3-phosphate dehydrogenase [NAD(+)], cytoplasmic (Gpd1, P13707); Glycerol-3-phosphate dehydrogenase [NAD(+)], cytoplasmic (Gpd1, Q5DTS5); 1-Acyl-sn-glycerol-3-phosphate acyltransferase epsilon (Agpat5, Q9D1E8); 1-acyl-sn-glycerol-3-phosphate acyltransferase epsilon (Agpat5, Q8CGN6); Phosphatidate cytidylyltransferase 2 (Cds2, Q99L43); Phosphatidate cytidylyltransferase 2 (Cds2, Q6NSU1); CDP-diacylglycerol--glycerol-3-phosphate 3-phosphatidyltransferase, mitochondrial (Pgs1, Q8BHF7); CDP-diacylglycerol--glycerol-3-phosphate 3-phosphatidyltransferase, mitochondrial (Pgs1, Q8R4R7); Phosphatidylglycerophosphatase and protein-tyrosine phosphatase 1 (Ptpmt1, Q66GT5); Phosphatidylglycerophosphatase and protein-tyrosine phosphatase 1 (Ptpmt1, Q9D622); Glycerol-3-phosphate acyltransferase; Cardiolipin synthase

Genes in the diagram
Gpam, Crls1

Metabolites
CDP-DG(20:4(5Z,8Z,11Z,14Z)/20:5(5Z,8Z,11Z,14Z,17Z)); CDP-DG(22:5(7Z,10Z,13Z,16Z,19Z)/18:0); Clupanodonoyl-CoA; Coenzyme A; Cytidine monophosphate; Cytidine triphosphate; Dihydroxyacetone phosphate; Glycerol 3-phosphate; Hydrogen Ion; LysoPA(22:5(7Z,10Z,13Z,16Z,19Z)/0:0); NAD; NADH; PA(22:5(7Z,10Z,13Z,16Z,19Z)/18:0); PG(16:0/16:0); PGP(22:5(7Z,10Z,13Z,16Z,19Z)/18:0); Phosphate; Pyrophosphate; Stearoyl-CoA; Water

References
PMID 3027100, PMID 3755721, PMID 3015943, PMID 1721057, PMID 16682971, PMID 16141072